Genome-scale model of Yarrowia lipolytica W29 (yhong075-sketch/iyali26_gem): Fatty acid elongation
Organism: Yarrowia lipolytica
34 reactions and 6 genes.

reaction | equation | compartment | EC | gene rule | PMID
fatty-acid--CoA ligase (decanoate) | CoA + ATP + decanoate → decanoyl-CoA + AMP + diphosphate | peroxisome | 6.2.1.3, 6.2.1.2 | YALI1_E19172g | -
fatty-acid--CoA ligase (dodecanoate) | CoA + ATP + laurate → lauroyl-CoA + AMP + diphosphate | peroxisome | - | YALI1_E19172g | -
fatty-acid--CoA ligase (hexadecanoate) | CoA + ATP + palmitate → palmitoyl-CoA + AMP + diphosphate | peroxisome | 6.2.1.3 | YALI1_E19172g | -
fatty-acid--CoA ligase (octanoate) | CoA + ATP + octanoate → octanoyl-CoA + AMP + diphosphate | peroxisome | 6.2.1.3, 6.2.1.2, 6.2.1.1 | YALI1_E19172g | -
fatty-acid--CoA ligase (tetradecanoate) | CoA + ATP + myristate → myristoyl-CoA + AMP + diphosphate | peroxisome | 6.2.1.3, 6.2.1.- | YALI1_E19172g | -
elongase I (3-oxotetradecanoyl-CoA) | lauroyl-CoA + malonyl-CoA → CoA + CO2 + 3-oxotetradecanoyl-CoA | endosomal membrane | 2.3.1.199, 2.3.1.- | YALI1_B26350g | -
B-ketoacyl-CoA reductase ((S)-3-hydroxytetradecanoyl-CoA) | H+_p+1 + 3-oxotetradecanoyl-CoA + NADPH → NADP(+)_C21H28N7O17P3 + (S)-3-hydroxytetradecanoyl-CoA | endosomal membrane | 1.1.1.330 | COBRAProtein882 | -
B-hydroxyacyl-CoA dehydratase (trans-tetradec-2-enoyl-CoA) | (S)-3-hydroxytetradecanoyl-CoA ⇌ H2O + trans-tetradec-2-enoyl-CoA + 4 H+_p+1 | endosomal membrane | 4.2.1.74, 4.2.1.134 | YALI1_F15781g | -
trans-2-enoyl-CoA reductase (n-C14:0CoA) | 5 H+_p+1 + NADPH + trans-tetradec-2-enoyl-CoA → myristoyl-CoA + NADP(+)_C21H28N7O17P3 | endosomal membrane | 1.3.1.93 | YALI1_A05116g | -
elongase I (3-oxopalmitoyl-CoA) | malonyl-CoA + myristoyl-CoA → 4 H+_p+1 + CoA + CO2 + 3-oxopalmitoyl-CoA | endosomal membrane | 2.3.1.199, 2.3.1.- | YALI1_B26350g | -
B-ketoacyl-CoA reductase ((S)-3-hydroxypalmitoyl-CoA) | 5 H+_p+1 + 3-oxopalmitoyl-CoA + NADPH → NADP(+)_C21H28N7O17P3 + (S)-3-hydroxypalmitoyl-CoA | endosomal membrane | 1.1.1.330 | COBRAProtein882 | -
B-hydroxyacyl-CoA dehydratase (trans-hexadec-2-enoyl-CoA) | (S)-3-hydroxypalmitoyl-CoA ⇌ H2O + trans-hexadec-2-enoyl-CoA | endosomal membrane | 4.2.1.74, 4.2.1.134 | YALI1_F15781g | -
trans-2-enoyl-CoA reductase (n-C16:0CoA) | H+_p+1 + NADPH + trans-hexadec-2-enoyl-CoA → palmitoyl-CoA + NADP(+)_C21H28N7O17P3 | endosomal membrane | 1.3.1.93 | YALI1_A05116g | -
elongase II (3-oxooctadecanoyl-CoA) | malonyl-CoA + palmitoyl-CoA → CoA + CO2 + 3-oxooctadecanoyl-CoA | endosomal membrane | 2.3.1.199, 2.3.1.- | YALI1_B26350g | -
B-ketoacyl-CoA reductase (3-hydroxyoctadecanoyl-CoA) | H+_p+1 + 3-oxooctadecanoyl-CoA + NADPH → NADP(+)_C21H28N7O17P3 + 3-hydroxyoctadecanoyl-CoA | endosomal membrane | 1.1.1.330 | COBRAProtein882 | -
B-hydroxyacyl-CoA dehydratase (trans-octadec-2-enoyl-CoA) | 3-hydroxyoctadecanoyl-CoA ⇌ H2O + trans-octadec-2-enoyl-CoA | endosomal membrane | 4.2.1.74, 4.2.1.134 | YALI1_F15781g | -
trans-2-enoyl-CoA reductase (n-C18:0CoA) | H+_p+1 + NADPH + trans-octadec-2-enoyl-CoA → stearoyl-CoA + NADP(+)_C21H28N7O17P3 | endosomal membrane | 1.3.1.93 | YALI1_A05116g | -
elongase II or III (3-oxoicosanoyl-CoA) | malonyl-CoA + stearoyl-CoA → CoA + CO2 + 3-oxoicosanoyl-CoA | endosomal membrane | 2.3.1.199, 2.3.1.- | YALI1_B26350g | -
B-ketoacyl-CoA reductase (3-hydroxyicosanoyl-CoA) | H+_p+1 + 3-oxoicosanoyl-CoA + NADPH → NADP(+)_C21H28N7O17P3 + 3-hydroxyicosanoyl-CoA | endosomal membrane | 1.1.1.330 | COBRAProtein882 | -
B-hydroxyacyl-CoA dehydratase (trans-icos-2-enoyl-CoA) | 3-hydroxyicosanoyl-CoA ⇌ H2O + trans-icos-2-enoyl-CoA | endosomal membrane | 4.2.1.74, 4.2.1.134 | YALI1_F15781g | -
trans-2-enoyl-CoA reductase (n-C20:0CoA) | H+_p+1 + NADPH + trans-icos-2-enoyl-CoA → icosanoyl-CoA + NADP(+)_C21H28N7O17P3 | endosomal membrane | 1.3.1.93 | YALI1_A05116g | -
elongase II or III (3-oxodocosanoyl-CoA) | H+_p+1 + malonyl-CoA + icosanoyl-CoA → CoA + CO2 + 3-oxodocosanoyl-CoA | endosomal membrane | 2.3.1.199, 2.3.1.- | YALI1_B26350g | -
B-ketoacyl-CoA reductase (3-hydroxydocosanoyl-CoA) | H+_p+1 + 3-oxodocosanoyl-CoA + NADPH → NADP(+)_C21H28N7O17P3 + 3-hydroxydocosanoyl-CoA | endosomal membrane | 1.1.1.330 | COBRAProtein882 | -
B-hydroxyacyl-CoA dehydratase (trans-docos-2-enoyl-CoA) | 3-hydroxydocosanoyl-CoA ⇌ H2O + trans-docos-2-enoyl-CoA | endosomal membrane | 4.2.1.74, 4.2.1.134 | YALI1_F15781g | -
trans-2-enoyl-CoA reductase (n-C22:0CoA) | H+_p+1 + NADPH + trans-docos-2-enoyl-CoA → docosanoyl-CoA + NADP(+)_C21H28N7O17P3 | endosomal membrane | 1.3.1.93 | YALI1_A05116g | -
elongase II or III (3-oxotetracosanoyl-CoA) | malonyl-CoA + docosanoyl-CoA → CoA + CO2 + 3-oxotetracosanoyl-CoA | endosomal membrane | 2.3.1.199, 2.3.1.- | YALI1_B26350g | -
B-ketoacyl-CoA reductase (3-hydroxytetracosanoyl-CoA) | H+_p+1 + 3-oxotetracosanoyl-CoA + NADPH → NADP(+)_C21H28N7O17P3 + 3-hydroxytetracosanoyl-CoA | endosomal membrane | 1.1.1.330 | COBRAProtein882 | -
B-hydroxyacyl-CoA dehydratase (trans-tetracos-2-enoyl-CoA) | 3-hydroxytetracosanoyl-CoA ⇌ H2O + trans-tetracos-2-enoyl-CoA | endosomal membrane | 4.2.1.74, 4.2.1.134 | YALI1_F15781g | -
trans-2-enoyl-CoA reductase (n-C24:0CoA) | H+_p+1 + NADPH + trans-tetracos-2-enoyl-CoA → tetracosanoyl-CoA + NADP(+)_C21H28N7O17P3 | endosomal membrane | 1.3.1.93 | YALI1_A05116g | -
elongase III (3-oxohexacosanoyl-CoA) | malonyl-CoA + tetracosanoyl-CoA → CoA + CO2 + 3-oxohexacosanoyl-CoA | endosomal membrane | 2.3.1.199, 2.3.1.- | YALI1_B26350g | -
B-ketoacyl-CoA reductase ((S)-3-hydroxyhexacosanoyl-CoA) | H+_p+1 + 3-oxohexacosanoyl-CoA + NADPH → NADP(+)_C21H28N7O17P3 + (S)-3-hydroxyhexacosanoyl-CoA | endosomal membrane | 1.1.1.330 | COBRAProtein882 | -
B-hydroxyacyl-CoA dehydratase (trans-hexacos-2-enoyl-CoA) | (S)-3-hydroxyhexacosanoyl-CoA ⇌ H2O + trans-hexacos-2-enoyl-CoA | endosomal membrane | 4.2.1.74, 4.2.1.134 | YALI1_F15781g | -
trans-2-enoyl-CoA reductase (n-C26:0CoA) | H+_p+1 + NADPH + trans-hexacos-2-enoyl-CoA → NADP(+)_C21H28N7O17P3 + hexacosanoyl-CoA | endosomal membrane | 1.3.1.93 | YALI1_A05116g | -
oleoyl-CoA desaturase (n-C18:1CoA - n-C18:2CoA), ER membrane | oleoyl-CoA + oxygen + NADH → 2 H2O + NAD + linoleoyl-CoA | endosomal membrane | 1.14.19.1 | YALI1_C07638g | -

Genes: YALI1_E19172g, YALI1_B26350g, COBRAProtein882, YALI1_F15781g, YALI1_A05116g, YALI1_C07638g